EL (cumbof/muODE): ethylene glycol degradation
Organism: an organism or community that the file does not name
6 reactions and 2 genes.

reaction | equation | compartment | EC | gene rule | PMID
1,2-Ethanediol:NAD+ oxidoreductase | NAD + 1,2-Ethanediol <-> H+ + NADH + Glycolaldehyde | cytosol | 1.1.1.77 | CP001726_1_2472 | -
glycolaldehyde:NAD+ oxidoreductase | H2O + NAD + Glycolaldehyde <-> 2 H+ + NADH + Glycolate | cytosol | 1.2.1.21 | CP001726_1_1834 | -
Propane-1,2-diol:NAD+ oxidoreductase | NAD + 1,2-Propanediol <-> H+ + NADH + L-Lactaldehyde | cytosol | 1.1.1.77 | CP001726_1_2472 | -
(S)-lactaldehyde:NAD+ oxidoreductase | H2O + NAD + L-Lactaldehyde -> 2 H+ + NADH + L-Lactate | cytosol | 1.2.1.21 | CP001726_1_1834 | -
(S)-Propane-1,2-diol:NAD+ oxidoreductase | NAD + (2S)-propane-1,2-diol <-> H+ + NADH + L-Lactaldehyde | cytosol | 1.1.1.77 | CP001726_1_2472 | -
(R)-Propane-1,2-diol:NAD+ oxidoreductase | NAD + (R)-1,2-Propanediol <-> H+ + NADH + D-Lactaldehyde | cytosol | 1.1.1.77 | CP001726_1_2472 | -

Genes: CP001726_1_1834, CP001726_1_2472